Cardiolipin Biosynthesis CL(i-14:0/i-16:0/i-17:0/a-15:0)[rac] (SMP0517557)

Organism: Mus musculus
Category: Metabolite Pathway / Metabolic

Description:
Cardiolipin (CL) is an important component of the inner mitochondrial membrane where it constitutes about 20% of the total lipid composition. It is essential for the optimal function of numerous enzymes that are involved in mitochondrial energy metabolism (Wikipedia). Cardiolipin biosynthesis occurs mainly in the mitochondria, but there also exists an alternative synthesis route for CDP-diacylglycerol that takes place in the endoplasmic reticulum. This second route may supplement this pathway. All membrane-localized enzymes are coloured dark green in the image. First, dihydroxyacetone phosphate (or glycerone phosphate) from glycolysis is used by the cytosolic enzyme glycerol-3-phosphate dehydrogenase [NAD(+)] to synthesize sn-glycerol 3-phosphate. Second, the mitochondrial outer membrane enzyme glycerol-3-phosphate acyltransferase esterifies an acyl-group to the sn-1 position of sn-glycerol 3-phosphate to form 1-acyl-sn-glycerol 3-phosphate (lysophosphatidic acid or LPA). Third, the enzyme 1-acyl-sn-glycerol-3-phosphate acyltransferase converts LPA into phosphatidic acid (PA or 1,2-diacyl-sn-glycerol 3-phosphate) by esterifying an acyl-group to the sn-2 position of the glycerol backbone. PA is then transferred to the inner mitochondrial membrane to continue cardiolipin synthesis. Fourth, magnesium-dependent phosphatidate cytidylyltransferase catalyzes the conversion of PA into CDP-diacylglycerol. Fifth, CDP-diacylglycerol--glycerol-3-phosphate 3-phosphatidyltransferase synthesizes phosphatidylglycerophosphate (PGP). Sixth, phosphatidylglycerophosphatase and protein-tyrosine phosphatase dephosphorylates PGP to form phosphatidylglycerol (PG). Last, cardiolipin synthase catalyzes the synthesis of cardiolipin by transferring a phosphatidyl group from a second CDP-diacylglycerol to PG. It requires a divalent metal cation cofactor.

Proteins:
Glycerol-3-phosphate dehydrogenase [NAD(+)], cytoplasmic (Gpd1, P13707); 1-Acyl-sn-glycerol-3-phosphate acyltransferase epsilon (Agpat5, Q9D1E8); Phosphatidate cytidylyltransferase 2 (Cds2, Q99L43); CDP-diacylglycerol--glycerol-3-phosphate 3-phosphatidyltransferase, mitochondrial (Pgs1, Q8BHF7); Phosphatidylglycerophosphatase and protein-tyrosine phosphatase 1 (Ptpmt1, Q66GT5)

Metabolites:
CDP-DG(i-14:0/i-16:0); CDP-DG(i-17:0/a-15:0); Cytidine monophosphate; Cytidine triphosphate; Dihydroxyacetone phosphate; Glycerol 3-phosphate; Isohexadecanoyl-CoA; Isotetradecanoyl-CoA; LysoPA(i-14:0/0:0); NAD; NADH; PA(i-14:0/i-16:0); PG(16:0/16:0); PGP(i-14:0/i-16:0)

Reactions among these elements:
1. Dihydroxyacetone phosphate + NADH => Glycerol 3-phosphate + NAD; catalysed by Glycerol-3-phosphate dehydrogenase [NAD(+)], cytoplasmic (Gpd1)
2. Isotetradecanoyl-CoA + Glycerol 3-phosphate => Coenzyme A + LysoPA(i-14:0/0:0); catalysed by Glycerol-3-phosphate acyltransferase
3. LysoPA(i-14:0/0:0) + Isohexadecanoyl-CoA => PA(i-14:0/i-16:0) + Coenzyme A; catalysed by 1-Acyl-sn-glycerol-3-phosphate acyltransferase epsilon
4. Cytidine triphosphate + PA(i-14:0/i-16:0) => Pyrophosphate + CDP-DG(i-14:0/i-16:0); catalysed by Phosphatidate cytidylyltransferase 2
5. CDP-DG(i-14:0/i-16:0) + Glycerol 3-phosphate => PGP(i-14:0/i-16:0) + Cytidine monophosphate; catalysed by CDP-diacylglycerol--glycerol-3-phosphate 3-phosphatidyltransferase, mitochondrial

References:
PMID 3027100, PMID 3755721, PMID 3015943, PMID 1721057, PMID 16682971, PMID 16141072